One subsystem of Enterobacter-Hormaechei (paromita98/RECONSTRUCTION-OF-GENOME-SCALE-METABOLIC-MODEL), a genome-scale metabolic model of Enterobacter hormaechei: 4 reactions and 3 genes.

- Homocysteine + 5-Methyltetrahydropteroyltri-L-glutamate => L-Methionine + Tetrahydropteroyltri-L-glutamate in the cytosol. 5-Methyltetrahydropteroyltri-L-glutamate:L-homocysteine S-methyltransferase (EC 2.1.1.14), encoded by NZ_CP035385_1_204915_207173. KEGG R04405; MetaNetX MNXR101555.
- H2O + ATP + L-Methionine => PPi + Phosphate + H+ + S-Adenosyl-L-methionine in the cytosol. ATP:L-methionine S-adenosyltransferase (EC 2.5.1.6, 2.4.2.13), encoded by NZ_CP035385_1_3884478_3885629. KEGG R00177; MetaNetX MNXR101407.
- 5-Methyltetrahydropteroyltri-L-glutamate + Selenohomocysteine <=> Tetrahydropteroyltri-L-glutamate + Selenomethionine in the cytosol. 5-methyltetrahydropteroyltri-L-glutamate:L-selenohomocysteine Se-methyltransferase (EC 2.1.1.14), encoded by NZ_CP035385_1_204915_207173 or NZ_CP035385_1_287773_291315.
- H2O + ATP + Selenomethionine => PPi + Phosphate + H+ + Se-Adenosylselenomethionine in the cytosol. ATP:L-selenomethione S-adenosyltransferase (EC 2.5.1.6, 2.4.2.13), encoded by NZ_CP035385_1_3884478_3885629. KEGG R04771; MetaNetX MNXR104321.

Genes: NZ_CP035385_1_3884478_3885629, NZ_CP035385_1_204915_207173, NZ_CP035385_1_287773_291315

Subsystem: S-adenosyl-L-methionine cycle II